One subsystem of AGORA 1.03 Streptococcus intermedius JTH08, a genome-scale metabolic model of Streptococcus intermedius JTH08: 4 reactions and 4 genes.

- ATP + L-cysteine + 1-deoxy-D-xylulose 5-phosphate + L-tyrosine -> 4-Hydroxy-benzyl alcohol + 4-Methyl-5-(2-phosphoethyl)-thiazole + L-alanine + AMP + CO2 + H2O + H+ + Diphosphate in the cytosol. thiazole phosphate synthesis, encoded by unknown genes and g.27005.CDS.1580.
- ATP + Thiamin -> AMP + H+ + Thiamine diphosphate in the cytosol. Thiamin Pyrophosphokinase (Ec 2.7.6.2), encoded by g.27005.CDS.433.
- H2O + Thiamin -> 4-Amino-5-hydroxymethyl-2-methylpyrimidine + 4-Methyl-5-(2-hydroxyethyl)-thiazole + H+ in the cytosol. thiaminase (EC 3.5.99.2), encoded by g.27005.CDS.547.
- ATP + Thiamin monophosphate -> ADP + Thiamine diphosphate in the cytosol. thiamine-phosphate kinase (EC 2.7.4.16), encoded by g.27005.CDS.587.

Genes: g.27005.CDS.1580, g.27005.CDS.433, g.27005.CDS.547, g.27005.CDS.587

Subsystem: Thiamine metabolism